GCA_006742065.1 (dienerlab/2026_strain_course): streptomycin biosynthesis
Organism: an organism or community that the file does not name
6 reactions and 5 genes.

1. CTP:alpha-D-glucose-1-phosphate cytidylyltransferase, EC 2.7.7.33
   Glucose-1-phosphate + CTP ⇌ PPi + CDP-glucose  (cytosol)
   Genes: AP019716_1_505 or AP019716_1_642

2. alpha-D-Glucose 1-phosphate 1,6-phosphomutase, EC 5.4.2.2
   Glucose-1-phosphate ⇌ D-glucose-6-phosphate  (cytosol)
   Genes: AP019716_1_2624

3. D-Ribose 1,5-phosphomutase, EC 5.4.2.7
   Ribose 1-phosphate ⇌ ribose-5-phosphate  (cytosol)
   Genes: AP019716_1_2624 or AP019716_1_904 or AP019716_1_911

4. alpha-D-Hexose 1-phosphate 1,6-phosphomutase, EC 5.4.2.2
   alpha-D-Hexose 1-phosphate ⇌ alpha-D-Hexose 6-phosphate  (cytosol)
   Genes: AP019716_1_2624

5. alpha-D-glucose 1,6-phosphomutase, EC 5.4.2.2
   Glucose-1-phosphate ⇌ beta-D-Glucose 6-phosphate  (cytosol)
   Genes: AP019716_1_2624

6. D-Ribose 1,5-phosphomutase, EC 5.4.2.7
   Ribose 1-phosphate ⇌ alpha-D-Ribose 5-phosphate  (cytosol)
   Genes: AP019716_1_2624 or AP019716_1_904 or AP019716_1_911

Genes: AP019716_1_505, AP019716_1_642, AP019716_1_2624, AP019716_1_904, AP019716_1_911